Cardiolipin Biosynthesis CL(i-15:0/a-21:0/i-22:0/a-25:0) (SMP0425455)

Organism: Mus musculus
Category: Metabolite Pathway / Metabolic

Description
Cardiolipin (CL) is an important component of the inner mitochondrial membrane where it constitutes about 20% of the total lipid composition. It is essential for the optimal function of numerous enzymes that are involved in mitochondrial energy metabolism (Wikipedia). Cardiolipin biosynthesis occurs mainly in the mitochondria, but there also exists an alternative synthesis route for CDP-diacylglycerol that takes place in the endoplasmic reticulum. This second route may supplement this pathway. All membrane-localized enzymes are coloured dark green in the image. First, dihydroxyacetone phosphate (or glycerone phosphate) from glycolysis is used by the cytosolic enzyme glycerol-3-phosphate dehydrogenase [NAD(+)] to synthesize sn-glycerol 3-phosphate. Second, the mitochondrial outer membrane enzyme glycerol-3-phosphate acyltransferase esterifies an acyl-group to the sn-1 position of sn-glycerol 3-phosphate to form 1-acyl-sn-glycerol 3-phosphate (lysophosphatidic acid or LPA). Third, the enzyme 1-acyl-sn-glycerol-3-phosphate acyltransferase converts LPA into phosphatidic acid (PA or 1,2-diacyl-sn-glycerol 3-phosphate) by esterifying an acyl-group to the sn-2 position of the glycerol backbone. PA is then transferred to the inner mitochondrial membrane to continue cardiolipin synthesis. Fourth, magnesium-dependent phosphatidate cytidylyltransferase catalyzes the conversion of PA into CDP-diacylglycerol. Fifth, CDP-diacylglycerol--glycerol-3-phosphate 3-phosphatidyltransferase synthesizes phosphatidylglycerophosphate (PGP). Sixth, phosphatidylglycerophosphatase and protein-tyrosine phosphatase dephosphorylates PGP to form phosphatidylglycerol (PG). Last, cardiolipin synthase catalyzes the synthesis of cardiolipin by transferring a phosphatidyl group from a second CDP-diacylglycerol to PG. It requires a divalent metal cation cofactor.

References
PMID 3027100, PMID 3755721, PMID 3015943, PMID 1721057, PMID 16682971, PMID 16141072